Purine catabolism in Enterococcus faecium Aus0004
Subsystem of AGORA2 Enterococcus faecium Aus0004, a genome-scale metabolic model of Enterococcus faecium Aus0004, version 2.01. It holds 15 reactions and 18 genes.

1. 5aizc decarboxylase, EC 4.1.1.21
   5-amino-1-(5-phospho-D-ribosyl)imidazole-4-carboxylate + H+ → 5-amino-1-(5-phospho-D-ribosyl)imidazole + CO2  (cytosol)
   Genes: (EFAU004_RS05535 and EFAU004_RS05530) or EFAU004_RS05530 or EFAU004_RS05535 or (tdc or WP_002287561.1)

2. 5-Hydroxyisourate amidohydrolase
   5-Hydroxyisourate + H2O ⇌ 5-Hydroxy-2-oxo-4-ureido-2,5-dihydro-1H-imidazole-5-carboxylate + H+  (cytosol)
   Genes: EFAU004_RS04785 or E6A31_RS06350

3. Adenosine Deaminase, EC 3.5.4.4
   Adenosine + H2O + H+ → Inosine + Ammonium  (cytosol)
   Genes: E6A31_RS07725

4. Purine-Nucleoside Phosphorylase (Inosine), EC 2.4.2.1, 2.4.2.15
   Inosine + phosphate ⇌ Hypoxanthine + alpha-D-Ribose 1-phosphate  (cytosol)
   Genes: (EFAU004_RS00420 or EFAU004_RS00415) or (deoD or E6A31_RS00285)

5. Purine-Nucleoside Phosphorylase (Deoxyinosine), EC 2.4.2.1, 2.4.2.4
   Deoxyinosine + phosphate ⇌ 2-Deoxy-D-ribose 1-phosphate + Hypoxanthine  (cytosol)
   Genes: (EFAU004_RS00420 or EFAU004_RS00415) or (E6A31_RS00285 or deoD)

6. Purine-Nucleoside Phosphorylase (Deoxyadenosine), EC 2.4.2.1
   2-deoxyadenosine + phosphate ⇌ 2-Deoxy-D-ribose 1-phosphate + Adenine  (cytosol)
   Genes: (EFAU004_RS00420 or EFAU004_RS00415) or (E6A31_RS00285 or deoD)

7. Purine-Nucleoside Phosphorylase (Deoxyguanosine), EC 2.4.2.1, 2.4.2.4
   Deoxyguanosine + phosphate ⇌ 2-Deoxy-D-ribose 1-phosphate + Guanine  (cytosol)
   Genes: (EFAU004_RS00415 or EFAU004_RS00420) or (E6A31_RS00285 or deoD)

8. Guanine Deaminase, EC 3.5.4.3
   Guanine + H2O + H+ → Ammonium + Xanthine  (cytosol)
   Genes: E6A31_RS07725

9. Xanthine hydrolysis
   H2O + Xanthine ⇌ 5-Ureido-4-imidazole carboxylate + H+  (cytosol)
   Genes: EFAU004_RS04425

10. xanthine phosphoribosyltransferase, EC 2.4.2.22, 2.4.2.8
   5-Phospho-alpha-D-ribose 1-diphosphate + Xanthine → Diphosphate + Xanthosine 5-phosphate  (cytosol)
   Genes: EFAU004_RS13055 or (EFAU004_RS05545 or E6A31_RS05590)

11. Purine-Nucleoside Phosphorylase (Guanosine), EC 2.4.2.1, 2.4.2.15
   Guanosine + phosphate ⇌ Guanine + alpha-D-Ribose 1-phosphate  (cytosol)
   Genes: (EFAU004_RS00415 or EFAU004_RS00420) or (E6A31_RS00285 or deoD)

12. Purine nucleoside:orthophosphate ribosyltransferase
   Nebularine + phosphate ⇌ Purine + alpha-D-Ribose 1-phosphate  (cytosol)
   Genes: deoD or E6A31_RS00285

13. Urate-3-ribonucleoside:orthophosphate D-ribosyltransferase
   phosphate + Urate-3-ribonucleoside ⇌ alpha-D-Ribose 1-phosphate + Urate  (cytosol)
   Genes: EFAU004_RS00375 or E6A31_RS00245

14. adenosine hydrolase, EC 3.2.2.8
   Adenosine + H2O → Adenine + D-ribose  (cytosol)
   Genes: WP_002296444.1

15. N-Formiminoglycine hydroxylase
   N-Formimidoylglycine ⇌ 4-Imidazolone + H2O + H+  (cytosol)
   Genes: EFAU004_RS04425